bin20.mdl (vicru93/Community-scale-metabolic-modelling-in-AD): Glycolysis / Gluconeogenesis
Organism: an organism or community that the file does not name
14 reactions and 44 genes.
The model file names no subsystems; reactions are grouped by the subsystem or pathway that their identifiers have in BiGG, VMH, KEGG or MetaCyc, so a group may be only a fragment of its pathway.

1. ATP:oxaloacetate carboxy-lyase (transphosphorylating;phosphoenolpyruvate-forming) (rxn00247_c0), EC 4.1.1.49
   ATP + Oxaloacetate → ADP + CO2 + Phosphoenolpyruvate  (cytosol)
   Genes: Petrimonas_sp002356435.CDS.855 and Petrimonas_sp002356435.CDS.2428_mRNA and Petrimonas_sp002356435.CDS.855_mRNA and Petrimonas_sp002356435.CDS.2428
   Rhea 18620, 18618; KEGG R00341; MetaNetX MNXR103099

2. ATP:pyruvate 2-O-phosphotransferase (rxn00148_c0), EC 2.7.1.40
   ADP + Phosphoenolpyruvate + H+ → ATP + Pyruvate  (cytosol)
   Genes: Petrimonas_sp002356435.CDS.1039_mRNA and Petrimonas_sp002356435.CDS.1039
   Rhea 18160; KEGG R00200; MetaNetX MNXR103371

3. pyruvate:thiamin diphosphate acetaldehydetransferase (decarboxylating) (rxn00011_c0), EC 1.2.4.1, 4.1.1.1, 2.2.1.6
   Pyruvate + TPP + H+ → CO2 + 2-Hydroxyethyl-ThPP  (cytosol)
   Genes: (Petrimonas_sp002356435.CDS.1792 and Petrimonas_sp002356435.CDS.1793 and Petrimonas_sp002356435.CDS.1792_mRNA and Petrimonas_sp002356435.CDS.1793_mRNA) or (Petrimonas_sp002356435.CDS.632 and Petrimonas_sp002356435.CDS.632_mRNA) or (Petrimonas_sp002356435.CDS.633 and Petrimonas_sp002356435.CDS.633_mRNA)
   KEGG R00014; MetaNetX MNXR102428

4. 2-(alpha-Hydroxyethyl)thiamine diphosphate:lipoamide (rxn02342_c0), EC 1.2.4.1
   Lipoamide + 2-Hydroxyethyl-ThPP → TPP + S-Acetyldihydrolipoamide  (cytosol)
   Genes: Petrimonas_sp002356435.CDS.1792 and Petrimonas_sp002356435.CDS.1793 and Petrimonas_sp002356435.CDS.1792_mRNA and Petrimonas_sp002356435.CDS.1793_mRNA
   KEGG R03270; MetaNetX MNXR108063, MNXR102429

5. acetyl-CoA:enzyme N6-(dihydrolipoyl)lysine S-acetyltransferase (rxn01871_c0), EC 2.3.1.12
   CoA + S-Acetyldihydrolipoamide → Acetyl-CoA + Dihydrolipoamide  (cytosol)
   Genes: Petrimonas_sp002356435.CDS.1794 and Petrimonas_sp002356435.CDS.1794_mRNA
   KEGG R02569; MetaNetX MNXR107584, MNXR102430

6. pyruvate:ferredoxin 2-oxidoreductase (CoA-acetylating) (rxn13974_c0), EC 1.2.7.-, 1.2.7.1
   CoA + Pyruvate + 2 Oxidizedferredoxin → CO2 + Acetyl-CoA + H+ + 2 Reducedferredoxin  (cytosol)
   Genes: (Petrimonas_sp002356435.CDS.809 and Petrimonas_sp002356435.CDS.203) or Petrimonas_sp002356435.CDS.202 or (Petrimonas_sp002356435.CDS.809 and Petrimonas_sp002356435.CDS.201)
   KEGG R01196; MetaNetX MNXR103066

7. 2-phospho-D-glycerate hydro-lyase (phosphoenolpyruvate-forming) (rxn00459_c0), EC 4.2.1.11
   2-Phospho-D-glycerate ⇌ H2O + Phosphoenolpyruvate  (cytosol)
   Genes: Petrimonas_sp002356435.CDS.335 and Petrimonas_sp002356435.CDS.63_mRNA and Petrimonas_sp002356435.CDS.335_mRNA and Petrimonas_sp002356435.CDS.63
   Rhea 10167; KEGG R00658; MetaNetX MNXR97932

8. D-glyceraldehyde-3-phosphate aldose-ketose-isomerase (rxn00747_c0), EC 5.3.1.1
   Glyceraldehyde3-phosphate ⇌ Glycerone-phosphate  (cytosol)
   Genes: Petrimonas_sp002356435.CDS.1774 and Petrimonas_sp002356435.CDS.1774_mRNA and Petrimonas_sp002356435.CDS.926_mRNA and Petrimonas_sp002356435.CDS.926
   Rhea 18588; KEGG R01015; MetaNetX MNXR104918

9. 2-Phospho-D-glycerate 2,3-phosphomutase (rxn01106_c0), EC 5.4.2.11, 5.4.2.12, 5.4.2.1
   2-Phospho-D-glycerate ⇌ 3-Phosphoglycerate  (cytosol)
   Genes: (Petrimonas_sp002356435.CDS.1726 and Petrimonas_sp002356435.CDS.1816_mRNA and Petrimonas_sp002356435.CDS.1816 and Petrimonas_sp002356435.CDS.1726_mRNA) or (Petrimonas_sp002356435.CDS.1726 and Petrimonas_sp002356435.CDS.1816)
   Rhea 15904; KEGG R01518; MetaNetX MNXR102547, MNXR133115

10. Acetate:CoA ligase (AMP-forming) (rxn00175_c0), EC 6.2.1.1
   ATP + CoA + Acetate → PPi + AMP + Acetyl-CoA + H+  (cytosol)
   Genes: Petrimonas_sp002356435.CDS.1383_mRNA and Petrimonas_sp002356435.CDS.1383 and Petrimonas_sp002356435.CDS.363_mRNA and Petrimonas_sp002356435.CDS.363
   Rhea 23179; KEGG R00235; MetaNetX MNXR95413

11. alpha-D-Glucose 1-phosphate 1,6-phosphomutase (rxn00704_c0), EC 5.4.2.5, 5.4.2.2
   Glucose-1-phosphate ⇌ D-glucose-6-phosphate  (cytosol)
   Genes: Petrimonas_sp002356435.CDS.1873_mRNA and Petrimonas_sp002356435.CDS.1873
   Rhea 23539; KEGG R08639, R00959; MetaNetX MNXR140129, MNXR102528

12. D-glucose-6-phosphate aldose-ketose-isomerase (rxn00558_c0), EC 5.3.1.9
   D-glucose-6-phosphate ⇌ D-fructose-6-phosphate  (cytosol)
   Genes: Petrimonas_sp002356435.CDS.8_mRNA and Petrimonas_sp002356435.CDS.8
   KEGG R00771; MetaNetX MNXR138699

13. D-glucose 1-epimerase (rxn01171_c0), EC 5.1.3.3
   D-Glucose ⇌ beta-D-Glucose  (cytosol)
   Genes: Petrimonas_sp002356435.CDS.1941_mRNA and Petrimonas_sp002356435.CDS.2410 and Petrimonas_sp002356435.CDS.1941 and Petrimonas_sp002356435.CDS.2410_mRNA
   KEGG R01602; MetaNetX MNXR134274, MNXR107082

14. phosphoglucose mutase (rxn20583_c0), EC 5.4.2.2
   Glucose-1-phosphate ⇌ 6-O-phosphonato-alpha-D-glucopyranose  (cytosol)
   Genes: Petrimonas_sp002356435.CDS.1873_mRNA and Petrimonas_sp002356435.CDS.1873
   KEGG R00959

Genes: Petrimonas_sp002356435.CDS.855, Petrimonas_sp002356435.CDS.2428_mRNA, Petrimonas_sp002356435.CDS.855_mRNA, Petrimonas_sp002356435.CDS.2428, Petrimonas_sp002356435.CDS.1792, Petrimonas_sp002356435.CDS.1793, Petrimonas_sp002356435.CDS.1792_mRNA, Petrimonas_sp002356435.CDS.1793_mRNA, Petrimonas_sp002356435.CDS.1039_mRNA, Petrimonas_sp002356435.CDS.1039, Petrimonas_sp002356435.CDS.1774, Petrimonas_sp002356435.CDS.1774_mRNA, Petrimonas_sp002356435.CDS.926_mRNA, Petrimonas_sp002356435.CDS.926, Petrimonas_sp002356435.CDS.1794, Petrimonas_sp002356435.CDS.1794_mRNA, Petrimonas_sp002356435.CDS.1726, Petrimonas_sp002356435.CDS.1816_mRNA, Petrimonas_sp002356435.CDS.1816, Petrimonas_sp002356435.CDS.1726_mRNA, Petrimonas_sp002356435.CDS.632, Petrimonas_sp002356435.CDS.632_mRNA, Petrimonas_sp002356435.CDS.633, Petrimonas_sp002356435.CDS.633_mRNA, Petrimonas_sp002356435.CDS.335, Petrimonas_sp002356435.CDS.63_mRNA, Petrimonas_sp002356435.CDS.335_mRNA, Petrimonas_sp002356435.CDS.63, Petrimonas_sp002356435.CDS.1383_mRNA, Petrimonas_sp002356435.CDS.1383, Petrimonas_sp002356435.CDS.363_mRNA, Petrimonas_sp002356435.CDS.363, Petrimonas_sp002356435.CDS.1873_mRNA, Petrimonas_sp002356435.CDS.1873, Petrimonas_sp002356435.CDS.8_mRNA, Petrimonas_sp002356435.CDS.8, Petrimonas_sp002356435.CDS.1941_mRNA, Petrimonas_sp002356435.CDS.2410, Petrimonas_sp002356435.CDS.1941, Petrimonas_sp002356435.CDS.2410_mRNA, Petrimonas_sp002356435.CDS.809, Petrimonas_sp002356435.CDS.203, Petrimonas_sp002356435.CDS.202, Petrimonas_sp002356435.CDS.201